One subsystem of Pseudomonas putida KT2440 merged with RP_model_1_4 (brsynth/rptools), a genome-scale metabolic model of Pseudomonas putida KT2440: 6 reactions and 6 genes.

- H2O + ATP + deamido-NAD(+) + L-glutamine => H(+) + diphosphate + AMP + NAD(+) + L-glutamate in the cytoplasm. RB5F2606B (EC 6.3.5.1), encoded by NADE_PSEPK.
- ATP + NAD(+) => H(+) + NADP(+) + ADP in the cytoplasm. R3FB7A5C0 (EC 2.7.1.23), encoded by NADK_PSEPK.
- O2 + L-aspartate => H2O2 + iminosuccinate in the cytoplasm. RE5F51FCF (EC 1.4.3.16), encoded by Q88MZ2_PSEPK.
- iminosuccinate + dihydroxyacetone phosphate => H(+) + 2 H2O + quinolinate + phosphate in the cytoplasm. RB47E9088 (EC 2.5.1.72), encoded by Q88NH8_PSEPK.
- 2 H(+) + quinolinate + 5-phospho-alpha-D-ribose 1-diphosphate => diphosphate + CO2 + nicotinate beta-D-ribonucleotide in the cytoplasm. R5C5A25C0 (EC 2.4.2.19), encoded by Q88PR1_PSEPK.
- diphosphate + deamido-NAD(+) <=> H(+) + nicotinate beta-D-ribonucleotide + ATP in the cytoplasm. RF1991C64 (EC 2.7.7.1, 2.7.7.18), encoded by NADD_PSEPK.

Genes: NADK_PSEPK, Q88PR1_PSEPK, Q88NH8_PSEPK, NADE_PSEPK, Q88MZ2_PSEPK, NADD_PSEPK

Subsystem: seed:NAD and NADP cofactor biosynthesis global/Ribosylnicotinamide to NAD